One subsystem of Path2Models BMID000000142139, a genome-scale metabolic model of Cronobacter sakazakii SP291: 20 reactions and 20 genes.
The model assigns no subsystems; reactions are grouped by the KEGG pathway of their KEGG reaction, so a group may be only a fragment of its pathway. Arrows are two-way because the pipeline did not curate directions.

1. pyruvate:pyruvate acetaldehydetransferase (decarboxylating), EC 2.2.1.6, 4.1.3.18
   H(+) + 2 pyruvate <=> CO(2) + 2-acetyllactate  (intracellular)
   Genes: CSSP291_04190 or CSSP291_15090 or CSSP291_15095 or CSSP291_17530 or CSSP291_17535
   KEGG R00006, R00226

2. 2,3-Dihydroxy-3-methylbutanoate:NADP+ oxidoreductase (isomerizing), EC 1.1.1.86
   H(+) + 2-acetyllactate + NADPH <=> NADP(+) + 2,3-dihydroxy-3-methylbutanoate  (intracellular)
   Genes: CSSP291_17505
   KEGG R03051, R04439

3. 2,3-Dihydroxy-3-methylbutanoate hydro-lyase, EC 4.2.1.9
   2,3-dihydroxy-3-methylbutanoate <=> H2O + 3-methyl-2-oxobutanoate  (intracellular)
   Genes: CSSP291_17520
   KEGG R01209, R04441

4. L-Valine:2-oxoglutarate aminotransferase, EC 2.6.1.42, 2.6.1.6
   3-methyl-2-oxobutanoate + L-glutamate <=> L-valine zwitterion + 2-oxoglutarate  (intracellular)
   Genes: CSSP291_17525 or CSSP291_04705 or CSSP291_19245
   KEGG R01214

5. 5,10-Methylenetetrahydrofolate:3-methyl-2-oxobutanoate hydroxymethyltransferase, EC 2.1.2.11
   (6R)-5,10-methylenetetrahydrofolate + H2O + 3-methyl-2-oxobutanoate <=> (6S)-5,6,7,8-tetrahydrofolate + 2-dehydropantoate  (intracellular)
   Genes: CSSP291_14805
   KEGG R01226

6. (R)-Pantoate:NADP+ 2-oxidoreductase, EC 1.1.1.169
   H(+) + NADPH + 2-dehydropantoate <=> NADP(+) + (R)-pantoate  (intracellular)
   Genes: CSSP291_13690
   KEGG R02472

7. (R)-Pantoate:beta-alanine ligase (AMP-forming), EC 6.3.2.1
   H(+) + diphosphate(3-) + AMP + (R)-pantothenate <=> beta-alanine zwitterion + ATP + (R)-pantoate  (intracellular)
   Genes: CSSP291_14810
   KEGG R02473

8. L-aspartate 1-carboxy-lyase (beta-alanine-forming), EC 4.1.1.11, 4.1.1.15
   H(+) + L-aspartate(1-) <=> CO(2) + beta-alanine zwitterion  (intracellular)
   Genes: CSSP291_14815
   KEGG R00489

9. Pantothenate amidohydrolase, EC 3.5.1.22
   H2O + (R)-pantothenate <=> beta-alanine zwitterion + (R)-pantoate  (intracellular)
   Genes: CSSP291_14810
   KEGG R02474

10. N-[(R)-4'-Phosphopantothenoyl]-L-cysteine carboxy-lyase, EC 4.1.1.36
   H(+) + N-[(R)-4-phosphonatopantothenoyl]-L-cysteinate <=> CO(2) + D-pantetheine 4'-phosphate  (intracellular)
   Genes: CSSP291_18950
   KEGG R03269

11. [Acyl-carrier-protein] 4'-pantetheine-phosphohydrolase, EC 3.1.4.14
   H2O + holo-[acyl-carrier protein] <=> apo-[acyl-carrier protein] + D-pantetheine 4'-phosphate  (intracellular)
   Genes: CSSP291_13790
   KEGG R01623

12. CoA:apo-[acyl-carrier-protein] pantetheinephosphotransferase, EC 2.7.8.-, 2.7.8.7
   CoA + apo-[acyl-carrier protein] <=> adenosine 3',5'-bisphosphate + holo-[acyl-carrier protein]  (intracellular)
   Genes: CSSP291_03435
   KEGG R01625

13. ATP:pantothenate 4'-phosphotransferase, EC 2.7.1.33, 2.7.1.34
   H(+) + D-pantetheine 4'-phosphate + ADP <=> pantetheine + ATP  (intracellular)
   Genes: CSSP291_17155
   KEGG R02971

14. ATP:pantetheine-4'-phosphate adenylyltransferase, EC 2.7.7.3
   H(+) + ATP + D-pantetheine 4'-phosphate <=> diphosphate(3-) + 3'-dephospho-CoA(2-)  (intracellular)
   Genes: CSSP291_18975
   KEGG R03035

15. ATP:dephospho-CoA 3'-phosphotransferase, EC 2.7.1.24
   H(+) + CoA + ADP <=> ATP + 3'-dephospho-CoA(2-)  (intracellular)
   Genes: CSSP291_14975
   KEGG R00130

16. Dephospho-CoA nucleotidohydrolase, EC 3.6.1.9
   H2O + 3'-dephospho-CoA(2-) <=> 2 H(+) + AMP + D-pantetheine 4'-phosphate  (intracellular)
   Genes: CSSP291_18975
   KEGG R03036

17. (R)-4'-Phosphopantothenate:L-cysteine ligase, EC 6.3.2.5
   H(+) + diphosphate(3-) + AMP + N-[(R)-4-phosphonatopantothenoyl]-L-cysteinate <=> ATP + (R)-4'-phosphopantothenate + L-cysteine zwitterion  (intracellular)
   Genes: CSSP291_18950
   KEGG R04230

18. (R)-4'-Phosphopantothenate:L-cysteine ligase, EC 6.3.2.5
   (R)-4'-phosphopantothenate + L-cysteine zwitterion + CTP(3-) <=> H(+) + diphosphate(3-) + CMP + N-[(R)-4-phosphonatopantothenoyl]-L-cysteinate  (intracellular)
   Genes: CSSP291_18950
   KEGG R04231

19. ATP:pantothenate 4'-phosphotransferase, EC 2.7.1.33
   H(+) + N-[(R)-4-phosphonatopantothenoyl]-L-cysteinate + ADP <=> ATP + N-[(R)-pantothenoyl]-L-cysteinate  (intracellular)
   Genes: CSSP291_17155
   KEGG R04391

20. ATP:pantothenate 4'-phosphotransferase, EC 2.7.1.33
   H(+) + (R)-4'-phosphopantothenate + ADP <=> ATP + (R)-pantothenate  (intracellular)
   Genes: CSSP291_17155
   KEGG R03018

Subsystem: Pantothenate and CoA biosynthesis